A KEGG organism pathway
Organism: Yersinia pseudotuberculosis ATCC 6904 (Prokaryotes > Bacteria > Enterobacteria > Yersinia) (part 1 of 3)
Derived from the reference map by orthology, which does not show that the pathway is active here.

Reaction sequence 1:
1. L-Glutamate <=> L-Glutamyl-tRNA(Glu). tRNA(Glu) + L-Glutamate + ATP <=> L-Glutamyl-tRNA(Glu) + Diphosphate + AMP (R05578, EC 6.1.1.17). Catalysed by glutamyl-tRNA synthetase: gltX (DJ40_3831).
2. L-Glutamyl-tRNA(Glu) <=> (S)-4-Amino-5-oxopentanoate. L-Glutamyl-tRNA(Glu) + NADPH + H+ <=> (S)-4-Amino-5-oxopentanoate + tRNA(Glu) + NADP+ (R04109, EC 1.2.1.70). Catalysed by glutamyl-tRNA reductase: hemA (DJ40_307).
3. (S)-4-Amino-5-oxopentanoate <=> 5-Aminolevulinate. 5-Aminolevulinate <=> (S)-4-Amino-5-oxopentanoate (R02272, EC 5.4.3.8). Catalysed by glutamate-1-semialdehyde 2,1-aminomutase: hemL (DJ40_1630).
4. 5-Aminolevulinate <=> Porphobilinogen. 2 5-Aminolevulinate <=> Porphobilinogen + 2 H2O (R00036, EC 4.2.1.24). Catalysed by porphobilinogen synthase: DJ40_2159.
5. Porphobilinogen <=> Hydroxymethylbilane. 4 Porphobilinogen + H2O <=> Hydroxymethylbilane + 4 Ammonia (R00084, EC 2.5.1.61). Catalysed by hydroxymethylbilane synthase: hemC (DJ40_2235).
6. Hydroxymethylbilane <=> Uroporphyrinogen III. Hydroxymethylbilane <=> Uroporphyrinogen III + H2O (R03165, EC 4.2.1.75). Catalysed by uroporphyrinogen-III synthase: DJ40_2236.
7. Uroporphyrinogen III <=> Coproporphyrinogen III. Uroporphyrinogen III <=> Coproporphyrinogen III + 4 CO2 (R03197, EC 4.1.1.37). Catalysed by uroporphyrinogen decarboxylase: hemE (DJ40_2117).
8. Coproporphyrinogen III <=> Protoporphyrinogen IX. Coproporphyrinogen III + Oxygen <=> Protoporphyrinogen IX + 2 CO2 + 2 H2O (R03220, EC 1.3.3.3). Catalysed by coproporphyrinogen III oxidase: DJ40_3787. Alternatively: Coproporphyrinogen III + 2 S-Adenosyl-L-methionine <=> Protoporphyrinogen IX + 2 CO2 + 2 L-Methionine + 2 5'-Deoxyadenosine (R06895, EC 1.3.98.3). Catalysed by oxygen-independent coproporphyrinogen III oxidase: hemN (DJ40_2401).
9. Protoporphyrinogen IX <=> Protoporphyrin. Protoporphyrinogen IX + 3 Quinone <=> Protoporphyrin + 3 Hydroquinone (R09489, EC 1.3.5.3). Catalysed by menaquinone-dependent protoporphyrinogen oxidase: hemG (DJ40_2150).
10. Protoporphyrin <=> Heme. Protoporphyrin + Fe2+ <=> Heme + 2 H+ (R00310, EC 4.98.1.1). Catalysed by protoporphyrin/coproporphyrin ferrochelatase: hemH (DJ40_1362).

Reaction sequence 2:
1. Pyruvate <=> (S)-2-Acetolactate. (S)-2-Acetolactate + CO2 <=> 2 Pyruvate (R00226, EC 2.2.1.6). Catalysed by acetolactate synthase I/II/III large subunit: ilvB (DJ40_1695), ilvB (DJ40_2282), ilvB (DJ40_90); acetolactate synthase I/III small subunit: ilvN (DJ40_1694), ilvN (DJ40_89); acetolactate synthase II small subunit: ilvM (DJ40_2281).
2. (S)-2-Acetolactate <=> 3-Hydroxy-3-methyl-2-oxobutanoic acid (R05071, EC 1.1.1.86). Catalysed by ketol-acid reductoisomerase: ilvC (DJ40_2271).
3. 3-Hydroxy-3-methyl-2-oxobutanoic acid <=> (R)-2,3-Dihydroxy-3-methylbutanoate. (R)-2,3-Dihydroxy-3-methylbutanoate + NADP+ <=> 3-Hydroxy-3-methyl-2-oxobutanoic acid + NADPH + H+ (R04440, EC 1.1.1.86). Catalysed by ketol-acid reductoisomerase: ilvC.
  Alternative to steps 2-3: (S)-2-Acetolactate => (R)-2,3-Dihydroxy-3-methylbutanoate. (R)-2,3-Dihydroxy-3-methylbutanoate + NADP+ <=> (S)-2-Acetolactate + NADPH + H+ (R04439, EC 1.1.1.86). Catalysed by ketol-acid reductoisomerase: ilvC.
4. (R)-2,3-Dihydroxy-3-methylbutanoate <=> 3-Methyl-2-oxobutanoic acid. (R)-2,3-Dihydroxy-3-methylbutanoate <=> 3-Methyl-2-oxobutanoic acid + H2O (R04441, EC 4.2.1.9). Catalysed by dihydroxy-acid dehydratase: ilvD (DJ40_2279).
5. 3-Methyl-2-oxobutanoic acid <=> L-Valine. L-Valine + 2-Oxoglutarate <=> 3-Methyl-2-oxobutanoic acid + L-Glutamate (R01214, EC 2.6.1.42). Catalysed by branched-chain amino acid aminotransferase: ilvE (DJ40_2280).
6. New starting compound: 2-Oxobutanoate <=> (S)-2-Aceto-2-hydroxybutanoate. Pyruvate + 2-Oxobutanoate <=> (S)-2-Aceto-2-hydroxybutanoate + CO2 (R08648, EC 2.2.1.6). Catalysed by acetolactate synthase I/II/III large subunit: ilvB; acetolactate synthase I/III small subunit: ilvN; acetolactate synthase II small subunit: ilvM.
7. (S)-2-Aceto-2-hydroxybutanoate <=> (R)-3-Hydroxy-3-methyl-2-oxopentanoate (R05069, EC 1.1.1.86). Catalysed by ketol-acid reductoisomerase: ilvC.
8. (R)-3-Hydroxy-3-methyl-2-oxopentanoate <=> (R)-2,3-Dihydroxy-3-methylpentanoate. (R)-2,3-Dihydroxy-3-methylpentanoate + NADP+ <=> (R)-3-Hydroxy-3-methyl-2-oxopentanoate + NADPH + H+ (R05068, EC 1.1.1.86). Catalysed by ketol-acid reductoisomerase: ilvC.
9. (R)-2,3-Dihydroxy-3-methylpentanoate <=> (S)-3-Methyl-2-oxopentanoic acid. (R)-2,3-Dihydroxy-3-methylpentanoate <=> (S)-3-Methyl-2-oxopentanoic acid + H2O (R05070, EC 4.2.1.9). Catalysed by dihydroxy-acid dehydratase: ilvD.
10. (S)-3-Methyl-2-oxopentanoic acid <=> L-Isoleucine. L-Isoleucine + 2-Oxoglutarate <=> (S)-3-Methyl-2-oxopentanoic acid + L-Glutamate (R02199, EC 2.6.1.42). Catalysed by branched-chain amino acid aminotransferase: ilvE.

Reaction sequence 3:
1. 5-Phospho-alpha-D-ribose 1-diphosphate <=> 1-(5-Phospho-D-ribosyl)-ATP. 1-(5-Phospho-D-ribosyl)-ATP + Diphosphate <=> ATP + 5-Phospho-alpha-D-ribose 1-diphosphate (R01071, EC 2.4.2.17). Catalysed by ATP phosphoribosyltransferase: hisG (DJ40_651).
2. 1-(5-Phospho-D-ribosyl)-ATP <=> Phosphoribosyl-AMP. 1-(5-Phospho-D-ribosyl)-ATP + H2O <=> Phosphoribosyl-AMP + Diphosphate (R04035, EC 3.6.1.31). Catalysed by phosphoribosyl-AMP cyclohydrolase / phosphoribosyl-ATP pyrophosphohydrolase: hisE (DJ40_658).
3. Phosphoribosyl-AMP <=> 5-(5-Phospho-D-ribosylaminoformimino)-1-(5-phosphoribosyl)-imidazole-4-carboxamide. Phosphoribosyl-AMP + H2O <=> 5-(5-Phospho-D-ribosylaminoformimino)-1-(5-phosphoribosyl)-imidazole-4-carboxamide (R04037, EC 3.5.4.19). Catalysed by phosphoribosyl-AMP cyclohydrolase / phosphoribosyl-ATP pyrophosphohydrolase: hisE.
4. 5-(5-Phospho-D-ribosylaminoformimino)-1-(5-phosphoribosyl)-imidazole-4-carboxamide <=> N-(5'-Phospho-D-1'-ribulosylformimino)-5-amino-1-(5''-phospho-D-ribosyl)-4-imidazolecarboxamide (R04640, EC 5.3.1.16). Catalysed by phosphoribosylformimino-5-aminoimidazole carboxamide ribotide isomerase: hisA (DJ40_656).
5. N-(5'-Phospho-D-1'-ribulosylformimino)-5-amino-1-(5''-phospho-D-ribosyl)-4-imidazolecarboxamide <=> D-erythro-1-(Imidazol-4-yl)glycerol 3-phosphate. N-(5'-Phospho-D-1'-ribulosylformimino)-5-amino-1-(5''-phospho-D-ribosyl)-4-imidazolecarboxamide + L-Glutamine <=> D-erythro-1-(Imidazol-4-yl)glycerol 3-phosphate + 1-(5'-Phosphoribosyl)-5-amino-4-imidazolecarboxamide + L-Glutamate (R04558, EC 4.3.2.10). Catalysed by imidazole glycerol-phosphate synthase subunit HisF: hisF (DJ40_657); imidazole glycerol-phosphate synthase subunit HisH: hisH (DJ40_655).
6. D-erythro-1-(Imidazol-4-yl)glycerol 3-phosphate <=> 3-(Imidazol-4-yl)-2-oxopropyl phosphate. D-erythro-1-(Imidazol-4-yl)glycerol 3-phosphate <=> 3-(Imidazol-4-yl)-2-oxopropyl phosphate + H2O (R03457, EC 4.2.1.19). Catalysed by imidazoleglycerol-phosphate dehydratase / histidinol-phosphatase: hisB (DJ40_654).
7. 3-(Imidazol-4-yl)-2-oxopropyl phosphate <=> L-Histidinol phosphate. L-Histidinol phosphate + 2-Oxoglutarate <=> 3-(Imidazol-4-yl)-2-oxopropyl phosphate + L-Glutamate (R03243, EC 2.6.1.9). Catalysed by histidinol-phosphate aminotransferase: hisC (DJ40_653).
8. L-Histidinol phosphate <=> L-Histidinol. L-Histidinol phosphate + H2O <=> L-Histidinol + Orthophosphate (R03013, EC 3.1.3.15). Catalysed by imidazoleglycerol-phosphate dehydratase / histidinol-phosphatase: hisB.
9. L-Histidinol <=> L-Histidinal. L-Histidinol + NAD+ <=> L-Histidinal + NADH + H+ (R03012, EC 1.1.1.23). Catalysed by histidinol dehydrogenase: hisD (DJ40_652).
10. L-Histidinal <=> L-Histidine. L-Histidinal + H2O + NAD+ <=> L-Histidine + NADH + H+ (R01163, EC 1.1.1.23). Catalysed by histidinol dehydrogenase: hisD.

Reaction sequence 4:
1. GTP <=> 2,5-Diamino-6-(5-phospho-D-ribosylamino)pyrimidin-4(3H)-one. GTP + 4 H2O <=> Formate + 2,5-Diamino-6-(5-phospho-D-ribosylamino)pyrimidin-4(3H)-one + 2 Orthophosphate (R00425, EC 3.5.4.25). Catalysed by GTP cyclohydrolase II: ribA (DJ40_160).
2. 2,5-Diamino-6-(5-phospho-D-ribosylamino)pyrimidin-4(3H)-one <=> 5-Amino-6-(5'-phosphoribosylamino)uracil. 2,5-Diamino-6-(5-phospho-D-ribosylamino)pyrimidin-4(3H)-one + H2O <=> 5-Amino-6-(5'-phosphoribosylamino)uracil + Ammonia (R03459, EC 3.5.4.26). Catalysed by diaminohydroxyphosphoribosylaminopyrimidine deaminase / 5-amino-6-(5-phosphoribosylamino)uracil reductase: ribD (DJ40_1423).
3. 5-Amino-6-(5'-phosphoribosylamino)uracil <=> 5-Amino-6-(5'-phospho-D-ribitylamino)uracil. 5-Amino-6-(5'-phospho-D-ribitylamino)uracil + NADP+ <=> 5-Amino-6-(5'-phosphoribosylamino)uracil + NADPH + H+ (R03458, EC 1.1.1.193). Catalysed by diaminohydroxyphosphoribosylaminopyrimidine deaminase / 5-amino-6-(5-phosphoribosylamino)uracil reductase: ribD.
4. 5-Amino-6-(5'-phospho-D-ribitylamino)uracil <=> 5-Amino-6-(1-D-ribitylamino)uracil. 5-Amino-6-(5'-phospho-D-ribitylamino)uracil + H2O <=> 5-Amino-6-(1-D-ribitylamino)uracil + Orthophosphate (R07280, EC 3.1.3.104). Catalysed by FMN hydrolase / 5-amino-6-(5-phospho-D-ribitylamino)uracil phosphatase: DJ40_2227.
5. New starting compound: D-Ribulose 5-phosphate <=> L-3,4-Dihydroxybutan-2-one 4-phosphate. D-Ribulose 5-phosphate <=> L-3,4-Dihydroxybutan-2-one 4-phosphate + Formate (R07281, EC 4.1.99.12). Catalysed by 3,4-dihydroxy 2-butanone 4-phosphate synthase: ribB (DJ40_3020).
6. 5-Amino-6-(1-D-ribitylamino)uracil + L-3,4-Dihydroxybutan-2-one 4-phosphate <=> 6,7-Dimethyl-8-(D-ribityl)lumazine. 5-Amino-6-(1-D-ribitylamino)uracil + L-3,4-Dihydroxybutan-2-one 4-phosphate <=> 6,7-Dimethyl-8-(D-ribityl)lumazine + 2 H2O + Orthophosphate (R04457, EC 2.5.1.78). Catalysed by 6,7-dimethyl-8-ribityllumazine synthase: ribH (DJ40_1422).
7. 6,7-Dimethyl-8-(D-ribityl)lumazine <=> Riboflavin. 2 6,7-Dimethyl-8-(D-ribityl)lumazine <=> Riboflavin + 5-Amino-6-(1-D-ribitylamino)uracil (R00066, EC 2.5.1.9). Catalysed by riboflavin synthase: ribE (DJ40_4285).
8. Riboflavin <=> FMN. ATP + Riboflavin <=> ADP + FMN (R00549, EC 2.7.1.26). Catalysed by riboflavin kinase / FMN adenylyltransferase: ribF (DJ40_1751).
9. FMN <=> FAD. ATP + FMN <=> Diphosphate + FAD (R00161, EC 2.7.7.2). Catalysed by riboflavin kinase / FMN adenylyltransferase: ribF.

Reaction sequence 5:
1. Chorismate <=> Isochorismate (R01717, EC 5.4.4.2). Catalysed by menaquinone-specific isochorismate synthase: menF (DJ40_3982).
2. Isochorismate <=> 2-Succinyl-5-enolpyruvyl-6-hydroxy-3-cyclohexene-1-carboxylate. Isochorismate + 2-Oxoglutarate <=> 2-Succinyl-5-enolpyruvyl-6-hydroxy-3-cyclohexene-1-carboxylate + CO2 (R08165, EC 2.2.1.9). Catalysed by 2-succinyl-5-enolpyruvyl-6-hydroxy-3-cyclohexene-1-carboxylate synthase: menD (DJ40_3983).
3. 2-Succinyl-5-enolpyruvyl-6-hydroxy-3-cyclohexene-1-carboxylate <=> (1R,6R)-6-Hydroxy-2-succinylcyclohexa-2,4-diene-1-carboxylate. 2-Succinyl-5-enolpyruvyl-6-hydroxy-3-cyclohexene-1-carboxylate <=> (1R,6R)-6-Hydroxy-2-succinylcyclohexa-2,4-diene-1-carboxylate + Pyruvate (R08166, EC 4.2.99.20). Catalysed by 2-succinyl-6-hydroxy-2,4-cyclohexadiene-1-carboxylate synthase: menH (DJ40_3984).
4. (1R,6R)-6-Hydroxy-2-succinylcyclohexa-2,4-diene-1-carboxylate <=> 2-Succinylbenzoate. 2-Succinylbenzoate + H2O <=> (1R,6R)-6-Hydroxy-2-succinylcyclohexa-2,4-diene-1-carboxylate (R04031, EC 4.2.1.113). Catalysed by o-succinylbenzoate synthase: menC (DJ40_3986).
5. 2-Succinylbenzoate <=> 2-Succinylbenzoyl-CoA. ATP + 2-Succinylbenzoate + CoA <=> AMP + Diphosphate + 2-Succinylbenzoyl-CoA (R04030, EC 6.2.1.26). Catalysed by o-succinylbenzoate---CoA ligase: menE (DJ40_3987).
6. 2-Succinylbenzoyl-CoA <=> 1,4-Dihydroxy-2-naphthoyl-CoA. 2-Succinylbenzoyl-CoA <=> 1,4-Dihydroxy-2-naphthoyl-CoA + H2O (R07263, EC 4.1.3.36). Catalysed by naphthoate synthase: menB (DJ40_3985).
7. 1,4-Dihydroxy-2-naphthoyl-CoA <=> 1,4-Dihydroxy-2-naphthoate. 1,4-Dihydroxy-2-naphthoyl-CoA + H2O <=> 1,4-Dihydroxy-2-naphthoate + CoA (R07262, EC 3.1.2.28). Catalysed by 1,4-dihydroxy-2-naphthoyl-CoA hydrolase: ydiI (DJ40_4270).
8. 1,4-Dihydroxy-2-naphthoate + all-trans-Polyprenyl diphosphate <=> Demethylmenaquinol. all-trans-Polyprenyl diphosphate + 1,4-Dihydroxy-2-naphthoate <=> Demethylmenaquinol + Diphosphate + CO2 (R10757, EC 2.5.1.74). Catalysed by 1,4-dihydroxy-2-naphthoate polyprenyltransferase: menA (DJ40_2329).
9. Demethylmenaquinol <=> Menaquinol. Demethylmenaquinol + S-Adenosyl-L-methionine <=> Menaquinol + S-Adenosyl-L-homocysteine (R09736, EC 2.1.1.163). Catalysed by demethylmenaquinone methyltransferase / 2-methoxy-6-polyprenyl-1,4-benzoquinol methylase: ubiE (DJ40_2166).

Reaction sequence 6:
1. Chorismate <=> 4-Hydroxybenzoate. 4-Hydroxybenzoate + Pyruvate <=> Chorismate (R01302, EC 4.1.3.40). Catalysed by chorismate lyase: ubiC (DJ40_2043).
2. 4-Hydroxybenzoate + all-trans-Polyprenyl diphosphate <=> 4-Hydroxy-3-polyprenylbenzoate. all-trans-Polyprenyl diphosphate + 4-Hydroxybenzoate <=> 4-Hydroxy-3-polyprenylbenzoate + Diphosphate (R05000, EC 2.5.1.39). Catalysed by 4-hydroxybenzoate polyprenyltransferase: ubiA (DJ40_2042).
3. 4-Hydroxy-3-polyprenylbenzoate <=> 2-Polyprenylphenol. 2-Polyprenylphenol + CO2 <=> 4-Hydroxy-3-polyprenylbenzoate (R04985, EC 4.1.1.98). Catalysed by 4-hydroxy-3-polyprenylbenzoate decarboxylase: ubiD (DJ40_2157); flavin prenyltransferase: DJ40_3933.
4. 2-Polyprenylphenol <=> 2-Polyprenyl-6-hydroxyphenol. 2-Polyprenylphenol + NADPH + H+ + Oxygen <=> 2-Polyprenyl-6-hydroxyphenol + NADP+ + H2O (R08768, EC 1.14.13.240). Catalysed by 2-polyprenylphenol 6-hydroxylase: DJ40_3328.
5. 2-Polyprenyl-6-hydroxyphenol <=> 2-Polyprenyl-6-methoxyphenol. 2-Polyprenyl-6-hydroxyphenol + S-Adenosyl-L-methionine <=> 2-Polyprenyl-6-methoxyphenol + S-Adenosyl-L-homocysteine (R08769, EC 2.1.1.222). Catalysed by 2-polyprenyl-6-hydroxyphenyl methylase / 3-demethylubiquinone-9 3-methyltransferase: ubiG (DJ40_984).
6. 2-Polyprenyl-6-methoxyphenol <=> 2-Methoxy-6-all-trans-polyprenyl-1,4-benzoquinol. 2-Polyprenyl-6-methoxyphenol + Oxygen <=> 2-Methoxy-6-all-trans-polyprenyl-1,4-benzoquinol + H2O (R12658, EC 1.14.13.-). Catalysed by 2-octaprenyl-6-methoxyphenol hydroxylase: ubiH (DJ40_3327).
7. 2-Methoxy-6-all-trans-polyprenyl-1,4-benzoquinol <=> 5-Methoxy-2-methyl-3-(all-trans-polyprenyl)benzene-1,4-diol. S-Adenosyl-L-methionine + 2-Methoxy-6-all-trans-polyprenyl-1,4-benzoquinol <=> S-Adenosyl-L-homocysteine + 5-Methoxy-2-methyl-3-(all-trans-polyprenyl)benzene-1,4-diol (R09737, EC 2.1.1.201). Catalysed by demethylmenaquinone methyltransferase / 2-methoxy-6-polyprenyl-1,4-benzoquinol methylase: ubiE.
8. 5-Methoxy-2-methyl-3-(all-trans-polyprenyl)benzene-1,4-diol <=> 3-Demethylubiquinol. 5-Methoxy-2-methyl-3-(all-trans-polyprenyl)benzene-1,4-diol + Reduced acceptor + Oxygen <=> 3-Demethylubiquinol + Acceptor + H2O (R12067, EC 1.14.99.60). Catalysed by 3-demethoxyubiquinol 3-hydroxylase: ubiF (DJ40_1159).
9. 3-Demethylubiquinol <=> Ubiquinol. S-Adenosyl-L-methionine + 3-Demethylubiquinol <=> S-Adenosyl-L-homocysteine + Ubiquinol (R12657, EC 2.1.1.64). Catalysed by 2-polyprenyl-6-hydroxyphenyl methylase / 3-demethylubiquinone-9 3-methyltransferase: ubiG.

Reaction sequence 7:
1. L-Glutamyl-tRNA(Glu) <=> (S)-4-Amino-5-oxopentanoate. Reaction R04109 (hemA), as in step 2 of reaction sequence 1.
2. (S)-4-Amino-5-oxopentanoate <=> 5-Aminolevulinate. Reaction R02272 (hemL), as in step 3 of reaction sequence 1.
3. 5-Aminolevulinate <=> Porphobilinogen. Reaction R00036 (DJ40_2159), as in step 4 of reaction sequence 1.
4. Porphobilinogen <=> Hydroxymethylbilane. Reaction R00084 (hemC), as in step 5 of reaction sequence 1.
5. Hydroxymethylbilane <=> Uroporphyrinogen III. Reaction R03165 (DJ40_2236), as in step 6 of reaction sequence 1.
6. Uroporphyrinogen III <=> Precorrin 2. 2 S-Adenosyl-L-methionine + Uroporphyrinogen III <=> 2 S-Adenosyl-L-homocysteine + Precorrin 2 (R03194, EC 2.1.1.107). Catalysed by uroporphyrin-III C-methyltransferase / precorrin-2 dehydrogenase / sirohydrochlorin ferrochelatase: cobA (DJ40_1608), cysG (DJ40_2653); uroporphyrin-III C-methyltransferase: DJ40_2237.
7. Precorrin 2 <=> Sirohydrochlorin. Precorrin 2 + NAD+ <=> Sirohydrochlorin + NADH + H+ (R03947, EC 1.3.1.76). Catalysed by uroporphyrin-III C-methyltransferase / precorrin-2 dehydrogenase / sirohydrochlorin ferrochelatase: cobA, cysG.
8. Sirohydrochlorin <=> Siroheme. Siroheme + 2 H+ <=> Fe2+ + Sirohydrochlorin (R02864, EC 4.99.1.4). Catalysed by uroporphyrin-III C-methyltransferase / precorrin-2 dehydrogenase / sirohydrochlorin ferrochelatase: cobA, cysG.

Reaction sequence 8:
1. Chorismate <=> 4-Hydroxybenzoate. Reaction R01302 (ubiC), as in step 1 of reaction sequence 6.
2. 4-Hydroxybenzoate + all-trans-Polyprenyl diphosphate <=> 4-Hydroxy-3-polyprenylbenzoate. Reaction R05000 (ubiA), as in step 2 of reaction sequence 6.
3. 4-Hydroxy-3-polyprenylbenzoate <=> 2-Polyprenylphenol. Reaction R04985 (ubiD, DJ40_3933), as in step 3 of reaction sequence 6.
4. 2-Polyprenylphenol <=> 2-Polyprenyl-6-hydroxyphenol. 2-Polyprenylphenol + Prephenate + Acceptor <=> 2-Polyprenyl-6-hydroxyphenol + Phenylpyruvate + CO2 + Reduced acceptor (R13439, EC 1.97.1.15). Catalysed by 2-(all-trans-polyprenyl)phenol 6-hydroxylase (prephenate) UbiU: DJ40_1893; 2-(all-trans-polyprenyl)phenol 6-hydroxylase (prephenate) UbiV: DJ40_1894.
5. 2-Polyprenyl-6-hydroxyphenol <=> 2-Polyprenyl-6-methoxyphenol. Reaction R08769 (ubiG), as in step 5 of reaction sequence 6.
6. 2-Polyprenyl-6-methoxyphenol <=> 2-Methoxy-6-all-trans-polyprenyl-1,4-benzoquinol. 2-Polyprenyl-6-methoxyphenol + Prephenate + Acceptor <=> 2-Methoxy-6-all-trans-polyprenyl-1,4-benzoquinol + Phenylpyruvate + CO2 + Reduced acceptor (R13440, EC 1.97.1.15). Catalysed by 2-(all-trans-polyprenyl)phenol 6-hydroxylase (prephenate) UbiU: DJ40_1893; 2-(all-trans-polyprenyl)phenol 6-hydroxylase (prephenate) UbiV: DJ40_1894.
7. 2-Methoxy-6-all-trans-polyprenyl-1,4-benzoquinol <=> 5-Methoxy-2-methyl-3-(all-trans-polyprenyl)benzene-1,4-diol. Reaction R09737 (ubiE), as in step 7 of reaction sequence 6.
8. 5-Methoxy-2-methyl-3-(all-trans-polyprenyl)benzene-1,4-diol <=> 3-Demethylubiquinol. 5-Methoxy-2-methyl-3-(all-trans-polyprenyl)benzene-1,4-diol + Prephenate + Acceptor <=> 3-Demethylubiquinol + Phenylpyruvate + CO2 + Reduced acceptor (R13441, EC 1.97.1.15). Catalysed by 2-(all-trans-polyprenyl)phenol 6-hydroxylase (prephenate) UbiU: DJ40_1893; 2-(all-trans-polyprenyl)phenol 6-hydroxylase (prephenate) UbiV: DJ40_1894.
9. 3-Demethylubiquinol <=> Ubiquinol. Reaction R12657 (ubiG), as in step 9 of reaction sequence 6.

Reaction sequence 9:
1. Phosphoenolpyruvate + D-Erythrose 4-phosphate <=> 2-Dehydro-3-deoxy-D-arabino-heptonate 7-phosphate. Phosphoenolpyruvate + D-Erythrose 4-phosphate + H2O <=> 2-Dehydro-3-deoxy-D-arabino-heptonate 7-phosphate + Orthophosphate (R01826, EC 2.5.1.54). Catalysed by 3-deoxy-7-phosphoheptulonate synthase: DJ40_1078, DJ40_1527, DJ40_4265.
2. 2-Dehydro-3-deoxy-D-arabino-heptonate 7-phosphate <=> 3-Dehydroquinate. 2-Dehydro-3-deoxy-D-arabino-heptonate 7-phosphate <=> 3-Dehydroquinate + Orthophosphate (R03083, EC 4.2.3.4). Catalysed by 3-dehydroquinate synthase: aroB (DJ40_2647).
3. 3-Dehydroquinate <=> 3-Dehydroshikimate. 3-Dehydroquinate <=> 3-Dehydroshikimate + H2O (R03084, EC 4.2.1.10). Catalysed by 3-dehydroquinate dehydratase II: aroQ (DJ40_2844).
4. 3-Dehydroshikimate <=> Shikimate. Shikimate + NADP+ <=> 3-Dehydroshikimate + NADPH + H+ (R02413, EC 1.1.1.25). Catalysed by shikimate dehydrogenase: aroE (DJ40_2738), DJ40_4080.
5. Shikimate <=> Shikimate 3-phosphate. ATP + Shikimate <=> ADP + Shikimate 3-phosphate (R02412, EC 2.7.1.71). Catalysed by shikimate kinase: aroL (DJ40_1447), aroK (DJ40_2646).
6. Shikimate 3-phosphate <=> 5-O-(1-Carboxyvinyl)-3-phosphoshikimate. Phosphoenolpyruvate + Shikimate 3-phosphate <=> Orthophosphate + 5-O-(1-Carboxyvinyl)-3-phosphoshikimate (R03460, EC 2.5.1.19). Catalysed by 3-phosphoshikimate 1-carboxyvinyltransferase: aroA (DJ40_812).
7. 5-O-(1-Carboxyvinyl)-3-phosphoshikimate <=> Chorismate. 5-O-(1-Carboxyvinyl)-3-phosphoshikimate <=> Chorismate + Orthophosphate (R01714, EC 4.2.3.5). Catalysed by chorismate synthase: aroC (DJ40_3912).

Reaction sequence 10:
1. Chorismate <=> Anthranilate. Chorismate + Ammonia <=> Anthranilate + Pyruvate + H2O (R00985, EC 4.1.3.27). Catalysed by anthranilate synthase component I: trpE (DJ40_173); anthranilate synthase component II: trpG (DJ40_174). Alternatively: Chorismate + L-Glutamine <=> Anthranilate + Pyruvate + L-Glutamate (R00986, EC 4.1.3.27). Catalysed by anthranilate synthase component I: trpE; anthranilate synthase component II: trpG.
2. Anthranilate <=> N-(5-Phospho-D-ribosyl)anthranilate. N-(5-Phospho-D-ribosyl)anthranilate + Diphosphate <=> Anthranilate + 5-Phospho-alpha-D-ribose 1-diphosphate (R01073, EC 2.4.2.18). Catalysed by anthranilate phosphoribosyltransferase: trpD (DJ40_175).
3. N-(5-Phospho-D-ribosyl)anthranilate <=> 1-(2-Carboxyphenylamino)-1-deoxy-D-ribulose 5-phosphate (R03509, EC 5.3.1.24). Catalysed by indole-3-glycerol phosphate synthase / phosphoribosylanthranilate isomerase: DJ40_176.
4. 1-(2-Carboxyphenylamino)-1-deoxy-D-ribulose 5-phosphate <=> Indoleglycerol phosphate. 1-(2-Carboxyphenylamino)-1-deoxy-D-ribulose 5-phosphate <=> Indoleglycerol phosphate + CO2 + H2O (R03508, EC 4.1.1.48). Catalysed by indole-3-glycerol phosphate synthase / phosphoribosylanthranilate isomerase: DJ40_176.
5. Indoleglycerol phosphate <=> L-Tryptophan. L-Serine + Indoleglycerol phosphate <=> L-Tryptophan + D-Glyceraldehyde 3-phosphate + H2O (R02722, EC 4.2.1.20). Catalysed by tryptophan synthase alpha chain: trpA (DJ40_178); tryptophan synthase beta chain: trpB (DJ40_177).

Reaction sequence 11:
1. Acetyl-CoA + Oxaloacetate <=> Citrate. Citrate + CoA <=> Acetyl-CoA + H2O + Oxaloacetate (R00351, EC 2.3.3.1). Catalysed by citrate synthase: gltA (DJ40_1105).
2. Citrate <=> cis-Aconitate. Citrate <=> cis-Aconitate + H2O (R01325, EC 4.2.1.3). Catalysed by aconitate hydratase: acnA (DJ40_161); aconitate hydratase 2 / 2-methylisocitrate dehydratase: acnB (DJ40_1656).
3. cis-Aconitate <=> Isocitrate. Isocitrate <=> cis-Aconitate + H2O (R01900, EC 4.2.1.3). Catalysed by aconitate hydratase: acnA; aconitate hydratase 2 / 2-methylisocitrate dehydratase: acnB.
4. Isocitrate <=> Glyoxylate. Isocitrate <=> Succinate + Glyoxylate (R00479, EC 4.1.3.1). Catalysed by isocitrate/methylisocitrate lyase: aceA (DJ40_2751).
5. Acetyl-CoA + Glyoxylate <=> (S)-Malate. (S)-Malate + CoA <=> Acetyl-CoA + H2O + Glyoxylate (R00472, EC 2.3.3.9). Catalysed by malate synthase: aceB (DJ40_2750).
6. (S)-Malate <=> Oxaloacetate. (S)-Malate + NAD+ <=> Oxaloacetate + NADH + H+ (R00342, EC 1.1.1.37). Catalysed by malate dehydrogenase: mdh (DJ40_1944).

Reaction sequence 12:
1. L-Aspartate <=> 4-Phospho-L-aspartate. ATP + L-Aspartate <=> ADP + 4-Phospho-L-aspartate (R00480, EC 2.7.2.4). Catalysed by aspartate kinase: DJ40_2756; bifunctional aspartokinase / homoserine dehydrogenase 1: thrA (DJ40_1768); bifunctional aspartokinase / homoserine dehydrogenase 2: metL (DJ40_2318).
2. 4-Phospho-L-aspartate <=> L-Aspartate 4-semialdehyde. L-Aspartate 4-semialdehyde + Orthophosphate + NADP+ <=> 4-Phospho-L-aspartate + NADPH + H+ (R02291, EC 1.2.1.11). Catalysed by aspartate-semialdehyde dehydrogenase: asd (DJ40_2605).
3. L-Aspartate 4-semialdehyde <=> L-Homoserine. L-Homoserine + NAD+ <=> L-Aspartate 4-semialdehyde + NADH + H+ (R01773, EC 1.1.1.3). Catalysed by bifunctional aspartokinase / homoserine dehydrogenase 1: thrA; bifunctional aspartokinase / homoserine dehydrogenase 2: metL. Alternatively: L-Homoserine + NADP+ <=> L-Aspartate 4-semialdehyde + NADPH + H+ (R01775, EC 1.1.1.3). Catalysed by bifunctional aspartokinase / homoserine dehydrogenase 1: thrA; bifunctional aspartokinase / homoserine dehydrogenase 2: metL.
4. L-Homoserine <=> O-Phospho-L-homoserine. ATP + L-Homoserine <=> ADP + O-Phospho-L-homoserine (R01771, EC 2.7.1.39). Catalysed by homoserine kinase: thrB (DJ40_1767).
5. O-Phospho-L-homoserine <=> L-Threonine. O-Phospho-L-homoserine + H2O <=> L-Threonine + Orthophosphate (R01466, EC 4.2.3.1). Catalysed by threonine synthase: thrC (DJ40_1766).

Reaction sequence 13:
1. L-Valine <=> 3-Methyl-2-oxobutanoic acid. Reaction R01214 (ilvE), as in step 5 of reaction sequence 2.
2. 3-Methyl-2-oxobutanoic acid <=> 2-Dehydropantoate. 5,10-Methylenetetrahydrofolate + 3-Methyl-2-oxobutanoic acid + H2O <=> Tetrahydrofolate + 2-Dehydropantoate (R01226, EC 2.1.2.11). Catalysed by 3-methyl-2-oxobutanoate hydroxymethyltransferase: panB (DJ40_1642).
3. 2-Dehydropantoate <=> (R)-Pantoate. (R)-Pantoate + NADP+ <=> 2-Dehydropantoate + NADPH + H+ (R02472, EC 1.1.1.169). Catalysed by 2-dehydropantoate 2-reductase: panE (DJ40_1413).
4. New starting compound: L-Aspartate <=> beta-Alanine. L-Aspartate <=> beta-Alanine + CO2 (R00489, EC 4.1.1.11). Catalysed by aspartate 1-decarboxylase: panD (DJ40_1644).
5. (R)-Pantoate + beta-Alanine <=> Pantothenate. ATP + (R)-Pantoate + beta-Alanine <=> AMP + Diphosphate + Pantothenate (R02473, EC 6.3.2.1). Catalysed by pantoate--beta-alanine ligase: panC (DJ40_1643).

Reaction sequence 14:
1. 3-Methyl-2-oxobutanoic acid + Acetyl-CoA <=> alpha-Isopropylmalate. alpha-Isopropylmalate + CoA <=> Acetyl-CoA + 3-Methyl-2-oxobutanoic acid + H2O (R01213, EC 2.3.3.13). Catalysed by 2-isopropylmalate synthase: leuA (DJ40_1699).
2. alpha-Isopropylmalate <=> (2R,3S)-3-Isopropylmalate. alpha-Isopropylmalate <=> 2-Isopropylmaleate + H2O (R03968, EC 4.2.1.33). Catalysed by 3-isopropylmalate/(R)-2-methylmalate dehydratase large subunit: leuC (DJ40_1701); 3-isopropylmalate/(R)-2-methylmalate dehydratase small subunit: leuD (DJ40_1702). Then: (2R,3S)-3-Isopropylmalate <=> 2-Isopropylmaleate + H2O (R04001, EC 4.2.1.33). Catalysed by 3-isopropylmalate/(R)-2-methylmalate dehydratase large subunit: leuC; 3-isopropylmalate/(R)-2-methylmalate dehydratase small subunit: leuD.
3. (2R,3S)-3-Isopropylmalate => 4-Methyl-2-oxopentanoate. (2R,3S)-3-Isopropylmalate + NAD+ <=> (2S)-2-Isopropyl-3-oxosuccinate + NADH + H+ (R04426, EC 1.1.1.85). Catalysed by 3-isopropylmalate dehydrogenase: leuB (DJ40_1700). Then: 4-Methyl-2-oxopentanoate + CO2 <=> (2S)-2-Isopropyl-3-oxosuccinate (R01652). Non-enzymatic.

Reaction sequence 15:
1. L-Lysine <=> N6-Hydroxy-L-lysine. L-Lysine + Oxygen + NADPH + H+ <=> N6-Hydroxy-L-lysine + NADP+ + H2O (R00448, EC 1.14.13.59). Catalysed by lysine N6-hydroxylase: iucD (DJ40_3171).
2. N6-Hydroxy-L-lysine <=> N6-Acetyl-N6-hydroxy-L-lysine. Acetyl-CoA + N6-Hydroxy-L-lysine <=> CoA + N6-Acetyl-N6-hydroxy-L-lysine (R03168, EC 2.3.1.102). Catalysed by acetyl CoA:N6-hydroxylysine acetyl transferase: DJ40_3173.

The pathway described above: Biosynthesis of secondary metabolites - Yersinia pseudotuberculosis ATCC 6904
KEGG pathway ypq01110
Class: Pathway map
